One subsystem of ModelinRefCondition_uaagmda_c (bgoli/cbmpy-dev), a genome-scale metabolic model of an organism or community that the file does not name: 34 reactions.
The model file names no subsystems; reactions are grouped by the subsystem or pathway that their identifiers have in BiGG, VMH, KEGG or MetaCyc, so a group may be only a fragment of its pathway.

1. L-hydroxyproline reductase (NADP), EC 1.5.1.12, 1.5.1.2
   2 H+ + NADPH + L-1-Pyrroline-3-hydroxy-5-carboxylate ⇌ NADP+ + trans-4-Hydroxy-L-proline  (cytosol)

2. L-hydroxyproline reductase (NAD), EC 1.5.1.12, 1.5.1.2
   2 H+ + NADH + L-1-Pyrroline-3-hydroxy-5-carboxylate ⇌ NAD+ + trans-4-Hydroxy-L-proline  (cytosol)

3. L-Proline,2-oxoglutarate:oxygen oxidoreductase (4-hydroxylating) (ER), EC 1.14.11, 1.14.11.2
   O2 + L-Proline + 2-Oxoglutarate ⇌ Succinate + CO2 + trans-4-Hydroxy-L-proline  (cytosol)

4. Carbamate kinase
   ATP + CO2 + Ammonium → ADP + 2 H+ + Carbamoyl phosphate  (cytosol)

5. ornithine carbamoyltransferase, EC 2.1.3.3
   Carbamoyl phosphate + Ornithine ⇌ H+ + Phosphate + L-Citrulline  (cytosol)

6. argininosuccinate synthase, EC 6.3.4.5
   ATP + L-Aspartate + L-Citrulline → H+ + Diphosphate + AMP + N(omega)-(L-Arginino)succinate  (cytosol)

7. argininosuccinate lyase, EC 4.3.2.1
   N(omega)-(L-Arginino)succinate ⇌ Fumarate + L-Arginine  (cytosol)

8. arginine decarboxylase, EC 4.1.1.19
   H+ + L-Arginine → CO2 + Agmatine  (cytosol)

9. agmatinase, EC 3.5.3.11
   H2O + Agmatine → Putrescine + Urea  (cytosol)

10. spermidine synthase, EC 2.5.1.16
   Putrescine + S-Adenosylmethioninamine → H+ + 5-Methylthioadenosine + Spermidine  (cytosol)

11. 5'-methylthioadenosine phosphorylase, EC 2.4.2.28
   Phosphate + 5-Methylthioadenosine → Adenine + 5-Methylthio-5-deoxy-D-ribose 1-phosphate  (cytosol)

12. 5-methylthioribose-1-phosphate isomerase, EC 5.3.1.23
   5-Methylthio-5-deoxy-D-ribose 1-phosphate → 5-Methylthio-5-deoxy-D-ribulose 1-phosphate  (cytosol)

13. amidase, EC 3.5.1.4
   H2O + 4-Guanidinobutanamide → Ammonium + 4-Guanidinobutanoate  (cytosol)

14. 4 Guanidinobutanoate, EC 1.2.1.54
   4-Guanidinobutanal + NAD+ + H2O ⇌ 4-Guanidinobutanoate + NADH + H+  (cytosol)

15. 4-Guanidinobutanoate amidinohydrolase, EC 3.5.3.7
   4-Guanidinobutanoate + H2O → 4-Aminobutanoate + Urea  (cytosol)

16. 4-aminobutyrate transaminase, EC 2.6.1.19
   4-Aminobutanoate + 2-Oxoglutarate → L-Glutamate + Succinic semialdehyde  (cytosol)

17. N-acetylglutamate synthase, EC 2.3.1.1
   Acetyl-CoA + L-Glutamate → H+ + N-Acetyl-L-glutamate + CoA  (cytosol)

18. acetylglutamate kinase, EC 2.7.2.8
   ATP + N-Acetyl-L-glutamate → ADP + N-Acetyl-L-glutamyl 5-phosphate  (cytosol)

19. N-acetyl-g-glutamyl-phosphate reductase, EC 1.2.1.38
   NADP+ + Phosphate + N-Acetyl-L-glutamate 5-semialdehyde ⇌ H+ + NADPH + N-Acetyl-L-glutamyl 5-phosphate  (cytosol)

20. acetylornithine transaminase, EC 2.6.1.11
   N2-Acetyl-L-ornithine + 2-Oxoglutarate ⇌ L-Glutamate + N-Acetyl-L-glutamate 5-semialdehyde  (cytosol)

21. glutamate 5-kinase, EC 2.7.2.11
   ATP + L-Glutamate → ADP + L-Glutamate 5-phosphate  (cytosol)

22. glutamate-5-semialdehyde dehydrogenase, EC 1.2.1.41
   H+ + NADPH + L-Glutamate 5-phosphate → NADP+ + Phosphate + L-Glutamate 5-semialdehyde  (cytosol)

23. L-glutamate 5-semialdehyde dehydratase (spontaneous)
   L-Glutamate 5-semialdehyde → H+ + H2O + 1-Pyrroline-5-carboxylate  (cytosol)

24. pyrroline-5-carboxylate reductase(nadph), EC 1.5.1.2
   2 H+ + NADPH + 1-Pyrroline-5-carboxylate → NADP+ + L-Proline  (cytosol)

25. Proline dehydrogenase, EC 1.5.-.-, 1.5.99.8
   FAD [cytosol] + L-Proline [cytosol] → H+ [cytosol] + FADH2 [extracellular space] + 1-Pyrroline-5-carboxylate [cytosol]

26. 1-pyrroline-5-carboxylate dehydrogenase, EC 1.2.1.88, 1.5.1.12
   NAD+ + 2 H2O + 1-Pyrroline-5-carboxylate → H+ + NADH + L-Glutamate  (cytosol)

27. pyrroline-5-carboxylate reductase(nadh), EC 1.5.1.2, 1.5.99.8
   2 H+ + NADH + 1-Pyrroline-5-carboxylate → NAD+ + L-Proline  (cytosol)

28. N4-Acetylaminobutanal_NAD+ oxidoreductase, EC 1.2.1.3
   NAD+ + H2O + N4-Acetylaminobutanal → 2 H+ + NADH + 4-Acetamidobutanoate  (cytosol)

29. ornithine transaminase, EC 2.6.1.13
   2-Oxoglutarate + Ornithine → L-Glutamate + L-Glutamate 5-semialdehyde  (cytosol)

30. Aminobutyraldehyde dehydrogenase, EC 1.2.1.-, 1.2.1.19, 1.2.1.3
   NAD+ + H2O + 4-Aminobutanal → 2 H+ + NADH + 4-Aminobutanoate  (cytosol)

31. adenosylmethionine decarboxylase, EC 4.1.1.50
   H+ + S-Adenosyl-L-methionine → CO2 + S-Adenosylmethioninamine  (cytosol)

32. carbamoyl-phosphate synthase (glutamine-hydrolysing), EC 6.3.5.5
   2 ATP + H2O + Bicarbonate + L-Glutamine → 2 ADP + 2 H+ + Phosphate + L-Glutamate + Carbamoyl phosphate  (cytosol)

33. L-1-pyrroline-3-hydroxy-5-carboxylate dehydrogenase, EC 1.2.1.88, 1.5.1, 1.5.1.12
   NAD+ + 2 H2O + L-1-Pyrroline-3-hydroxy-5-carboxylate → H+ + NADH + L-erythro-4-Hydroxyglutamate  (cytosol)

34. L-erythro-4-Hydroxyglutamate_2-oxoglutarate aminotransferase, EC 2.6.1.23
   2-Oxoglutarate + L-erythro-4-Hydroxyglutamate → L-Glutamate + 4-Hydroxy-2-oxoglutarate  (cytosol)

Subsystem: Arginine and proline metabolism